GDP-mannose biosynthesis in an organism or community that the file does not name
Subsystem of filtered-Reactions.tbl (DriesClose/Validation-PaRMMoSaHN), a genome-scale metabolic model of an organism or community that the file does not name. It holds 6 reactions and 2 genes.

1. D-glucose-6-phosphate aldose-ketose-isomerase (rxn00558_c0), EC 5.3.1.9
   D-glucose-6-phosphate ⇌ D-fructose-6-phosphate  (cytosol)
   Genes: KDHFCO_12730
   KEGG R00771; MetaNetX MNXR106678

2. D-mannose-6-phosphate aldose-ketose-isomerase (rxn00559_c0), EC 5.3.1.8
   D-mannose-6-phosphate ⇌ D-fructose-6-phosphate  (cytosol)
   Genes: KDHFCO_09275
   KEGG R00772; MetaNetX MNXR106679

3. beta-D-Glucose 6-phosphate ketol-isomerase (rxn02380_c0), EC 5.3.1.9
   beta-D-Glucose 6-phosphate ⇌ D-fructose-6-phosphate  (cytosol)
   Genes: KDHFCO_12730

4. alpha-D-Glucose 6-phosphate ketol-isomerase (rxn01977_c0), EC 5.3.1.9
   D-glucose-6-phosphate ⇌ beta-D-Glucose 6-phosphate  (cytosol)
   Genes: KDHFCO_12730

5. D-mannose-6-phosphate aldose-ketose-isomerase (rxn15270_c0), EC 5.3.1.8
   D-mannose-6-phosphate ⇌ 6-O-phosphonato-beta-D-fructofuranose  (cytosol)
   Genes: KDHFCO_09275

6. alpha-D-Glucose 6-phosphate ketol-isomerase (rxn15364_c0), EC 5.3.1.9
   6-O-phosphonato-alpha-D-glucopyranose ⇌ 6-O-phosphonato-beta-D-fructofuranose  (cytosol)
   Genes: KDHFCO_12730